Published model iIT341: Peptidoglycan biosynthesis
Organism: Helicobacter pylori 26695
1 reaction and 1 gene.
The model file names no subsystems; reactions are grouped by the subsystem or pathway that their identifiers have in BiGG, VMH, KEGG or MetaCyc, so a group may be only a fragment of its pathway.

- N-Acetyl-D-muramoyl-L-alanine + H2O → N-Acetyl-D-muramoate + L-Alanine in the cytosol. N-acetylmuramoyl-L-alanine amidase (EC 3.5.1.28), encoded by HP0772.